One subsystem of iSynCJ816-mmc12 (knicos/GEM-VIS), a genome-scale metabolic model of Synechocystis sp. PCC 6803: 12 reactions and 8 genes.

reaction | equation | compartment | EC | gene rule | PMID
4-(cytidine 5''-diphospho)-2-C-methyl-D-erythritol kinase | 4-(Cytidine 5''-diphospho)-2-C-methyl-D-erythritol + ATP => 2-Phospho-4-(cytidine 5''-diphospho)-2-C-methyl-D-erythritol + ADP + H+ | cytosol | 2.7.1.148 | sll0711 | -
2-C-methyl-D-erythritol 2,4-cyclodiphosphate synthase | 2-Phospho-4-(cytidine 5''-diphospho)-2-C-methyl-D-erythritol => 2-C-Methyl-D-erythritol 2,4-cyclodiphosphate + CMP | cytosol | 4.6.1.12 | slr1542 | -
2C-methyl-D-erythritol 2,4 cyclodiphosphate dehydratase (FRDX) | 2-C-Methyl-D-erythritol 2,4-cyclodiphosphate + 2 Reduced ferredoxin + H+ => 2 Oxidized ferredoxin + 1-Hydroxy-2-methyl-2-butenyl 4-diphosphate + H2O | cytosol | 1.17.7.1 | slr2136 | -
1-hydroxy-2-methyl-2-(E)-butenyl 4-diphosphate reductase (ipdp) | H+ + 1-Hydroxy-2-methyl-2-butenyl 4-diphosphate + NADPH => H2O + Isopentenyl diphosphate + NADP+ | cytosol | 1.17.1.2 | slr0348 | -
dimethylallyltranstransferase | Dimethylallyl diphosphate + Isopentenyl diphosphate => Geranyl diphosphate + Diphosphate | cytosol | 2.1.1.148 | slr0739 | -
geranyl-diphosphate transtransferase (adding 7 isopentenyl units) | Geranyl diphosphate + H+ + 7 Isopentenyl diphosphate => all-trans-Nonaprenyl diphosphate + 7 Diphosphate | cytosol | 2.5.1.84 | slr0611 | -
undecaprenyl-diphosphate synthase | all trans Decaprenyl diphosphate + Isopentenyl diphosphate => Diphosphate + di-trans,poly-cis-Undecaprenyl diphosphate | cytosol | 2.5.1.31 | sll0506 | -
geranyl-diphosphate:isopentenyl-diphosphate transtransferase (adding 5 isopentenyl units) | Geranylgeranyl diphosphate + H+ + 5 Isopentenyl diphosphate => all-trans-Nonaprenyl diphosphate + 5 Diphosphate | cytosol | 2.5.1.85 | slr0611 | -
decaprenyl synthase | trans,trans-Farnesyl diphosphate + 7 Isopentenyl diphosphate => 7 Diphosphate + all trans Decaprenyl diphosphate | cytosol | 2.5.1.- | sll0506 | -
1-hydroxy-2-methyl-2-(E)-butenyl 4-diphosphate reductase (dmpp) | H+ + 1-Hydroxy-2-methyl-2-butenyl 4-diphosphate + NADPH => Dimethylallyl diphosphate + H2O + NADP+ | cytosol | 1.17.1.2 | slr0348 | -
2C-methyl-D-erythritol 2,4 cyclodiphosphate dehydratase | 2-C-Methyl-D-erythritol 2,4-cyclodiphosphate + NADPH => 1-Hydroxy-2-methyl-2-butenyl 4-diphosphate + H2O + NADP+ | cytosol | 1.17.7.1 | slr2136 | -
geranylgeranyl diphosphate reductase | Geranylgeranyl diphosphate + 3 H+ + 3 NADPH => 3 NADP+ + Phytyl diphosphate | cytosol | 1.3.1.83 | sll1091 | -

Genes: sll0711, slr1542, slr2136, slr0348, slr0739, sll0506, sll1091, slr0611

Subsystem: Terpenoid backbone biosynthesis